De Novo Triacylglycerol Biosynthesis TG(14:0/18:0/14:0) (SMP0016275, PW017150)

Organism: Homo sapiens
Category: Metabolic

Summary
A triglyceride (TG, triacylglycerol, TAG, or triacylglyceride) is an ester derived from glycerol and three fatty acids. Triglycerides are the main constituents of body fat in humans and other animals, as well as vegetable fat. They are also present in the blood to enable the bidirectional transference of adipose fat and blood glucose from the liver, and are a major component of human skin oils. (Wikipedia) De novo biosynthesis of triglycerides is also known as the phosphatidic acid pathway, and it is mainly associated with the liver and adipose tissue. All membrane-localized enzymes are coloured dark green in the image. First, dihydroxyacetone phosphate (or glycerone phosphate) from glycolysis is used by the cytosolic enzyme glycerol-3-phosphate dehydrogenase [NAD(+)] to synthesize sn-glycerol 3-phosphate. Second, the mitochondrial outer membrane enzyme glycerol-3-phosphate acyltransferase esterifies an acyl-group to the sn-1 position of sn-glycerol 3-phosphate to form 1-acyl-sn-glycerol 3-phosphate (lysophosphatidic acid or LPA). The next three steps are localized to the endoplasmic reticulum membrane. The enzyme 1-acyl-sn-glycerol-3-phosphate acyltransferase converts LPA into phosphatidic acid (1,2-diacyl-sn-glycerol 3-phosphate) by esterifying an acyl-group to the sn-2 position of the glycerol backbone. Next, magnesium-dependent phosphatidate phosphatase catalyzes the conversion of phosphatidic acid into diacylglycerol. Last, the enzyme diacylglycerol O-acyltransferase synthesizes triacylglycerol from diacylglycerol and a fatty acyl-CoA.

Proteins
Glycerol-3-phosphate acyltransferase 1, mitochondrial (GPAM, Q9HCL2); Glycerol-3-phosphate dehydrogenase [NAD(+)], cytoplasmic (GPD1, P21695); 1-acyl-sn-glycerol-3-phosphate acyltransferase alpha (AGPAT1, Q99943); Diacylglycerol O-acyltransferase 1 (DGAT1, O75907); Phosphatidate phosphatase LPIN1 (LPIN1, Q14693)

Metabolites
Coenzyme A; DG(14:0/18:0/0:0); Dihydroxyacetone phosphate; Glycerol 3-phosphate; Hydrogen Ion; LPA(14:0/0:0); NAD; NADH; PA(14:0/18:0); Phosphate; Stearoyl-CoA; TG(14:0/18:0/14:0); Tetradecanoyl-CoA; Water

Reactions and transport
1. NADH + Dihydroxyacetone phosphate + Hydrogen Ion => NAD + Glycerol 3-phosphate; catalyst: Glycerol-3-phosphate dehydrogenase [NAD(+)], cytoplasmic (GPD1)
2. Tetradecanoyl-CoA + Glycerol 3-phosphate => Coenzyme A + LPA(14:0/0:0); catalyst: Glycerol-3-phosphate acyltransferase 1, mitochondrial (GPAM)
3. Stearoyl-CoA + LPA(14:0/0:0) => Coenzyme A + PA(14:0/18:0); catalyst: 1-acyl-sn-glycerol-3-phosphate acyltransferase alpha (AGPAT1)
4. Water + PA(14:0/18:0) => DG(14:0/18:0/0:0) + Phosphate; catalyst: Phosphatidate phosphatase LPIN1 (LPIN1)
5. DG(14:0/18:0/0:0) + Tetradecanoyl-CoA => Coenzyme A + TG(14:0/18:0/14:0); catalyst: Diacylglycerol O-acyltransferase 1 (DGAT1)

Linked pathways
Glycolysis via Dihydroxyacetone phosphate

References
PMID 18238778, PMID 21873652, PMID 16214399, PMID 8944226, PMID 24549054, PMID 7772607, PMID 14702039, PMID 17974005